A KEGG organism pathway
Organism: Tamlana sp. s12 (Prokaryotes > Bacteria > Bacteroidota > Tamlana)
Genes are placed on KEGG's reference pathway by orthology. The organism may not use every step.

## Reaction sequence 1
Step 1: Nitrate => Nitrite. Nitrite + Acceptor + H2O <=> Nitrate + Reduced acceptor (R00798, EC 1.7.99.-). Catalysed by nitrate reductase (cytochrome): JJL45_08655. Alternatively: 2 Ferrocytochrome + Nitrate <=> 2 Ferricytochrome + Nitrite + H2O (R03071, EC 1.9.6.1). Catalysed by nitrate reductase (cytochrome): JJL45_08655.
Step 2: Nitrite => Ammonia. Ammonia + 3 NAD+ + 2 H2O <=> Nitrite + 3 NADH + 3 H+ (R00787, EC 1.7.1.15). Catalysed by nitrite reductase (NADH) large subunit: nirB (JJL45_13710); nitrite reductase (NADH) small subunit: nirD (JJL45_13705). Alternatively: Ammonia + 2 H2O + 6 Ferricytochrome c <=> Nitrite + 6 Ferrocytochrome c + 6 H+ (R05712, EC 1.7.2.2). Catalysed by nitrite reductase (cytochrome c-552): nrfA (JJL45_12475); cytochrome c nitrite reductase small subunit: nrfH (JJL45_12480).

## Further reactions
- Nitrate => Nitrite. Nitrite + H2O + 2 Oxidized ferredoxin <=> Nitrate + 2 Reduced ferredoxin (R00791, EC 1.7.7.2). Catalysed by ferredoxin-nitrate reductase: JJL45_13670.

This pathway is Nitrogen cycle - Tamlana sp. s12.
KEGG pathway tay01310
Class: Pathway map

This map is essentially the same as map00910 Nitrogen metabolism, but an emphasis here is how chemical compounds are transformed as a biogeochemical cycle and how different microorganisms are involved in specific transformation processes represented by KEGG module M numbers. They include: nitrogen fixation of converting atmospheric nitrogen to ammonia by diazotrophs, such as Rhizobium and Klebsiella, nitrification or oxidation of ammonia to nitrite and nitrate by denitrifying bacteria, such as Nitrosospira, denitrification or reduction of nitrate ultimately to molecular nitrogen by denitrifying bacteria, such as Pseudomonas, dissimilatory nitrate reduction from nitrate to ammonia by many bacteria including Enterobacteria, and annamox or anaerobic ammonium oxidation for conversion of nitrite and ammonium ion directly to molecular nitrogen by certain Planctomycetota. In the nitrogen cycle, eukaryotes are involved only in the energy-consuming assimilatory nitrate reduction. More details of organism groups responsible for each transformation step can be viewed from Taxonomy mapping.
